H. lacustris strain nies (asaldivar93/haematococcus_lacustris): G_Methionine metabolism
Organism: an organism or community that the file does not name
5 reactions and 2 genes.
The model file names no subsystems; reactions are grouped by the subsystem or pathway that their identifiers have in BiGG, VMH, KEGG or MetaCyc, so a group may be only a fragment of its pathway.

reaction | equation | compartment | EC | gene rule | PMID
ADSHm: adenosylhomocysteinase, mitochondria | S-Adenosyl-L-homocysteine + H2O <=> Adenosine + L-Homocysteine | mitochondrion | 3.3.1.1 | GFH28240.1 | -
M5TAP: S-methyl-5'-thioadenosine phosphorylase | 5-Methylthioadenosine + Phosphate => 5-Methylthio-5-deoxy-D-ribose 1-phosphate + Adenine | cytoplasm | - | - | -
M5TRPH: S-Methyl-5-thio-D-ribulose-1-phosphate hydro-lyase | 5-Methylthio-5-deoxy-D-ribulose 1-phosphate <=> 2,3-diketo-5-methylthio-1-phosphopentane + H2O | cytoplasm | - | GFH26235.1 | -
ACRS: acireductone synthase | 2,3-diketo-5-methylthio-1-phosphopentane => 2-Hydroxy-3-keto-5-methylthiopentenyl-1-phosphate + H+ | cytoplasm | 3.1.3.77, 5.3.2.5 | GFH26235.1 | -
ACRSP: acireductone synthase, phosphate forming | 2-Hydroxy-3-keto-5-methylthiopentenyl-1-phosphate + H2O => 1,2-Dihydroxy-5-(methylthio)pent-1-en-3-one + Phosphate | cytoplasm | - | GFH26235.1 | -